One subsystem of AGORA2 Streptococcus pneumoniae SPN061370, a genome-scale metabolic model of Streptococcus pneumoniae SPN061370, version 2.01: 9 reactions and 1 gene.

- Glyceraldehyde 3-phosphate + H+ + Pyruvate -> CO2 + 1-deoxy-D-xylulose 5-phosphate in the cytosol. 1-deoxy-D-xylulose 5-phosphate synthase (EC 4.1.3.37), no gene assigned. MetaNetX MNXR55306.
- 1-deoxy-D-xylulose 5-phosphate + H+ + NADPH -> 2-C-methyl-D-erythritol 4-phosphate + NADP+ in the cytosol. 1-deoxy-D-xylulose reductoisomerase (EC 1.1.1.267), no gene assigned.
- 2-C-methyl-D-erythritol 4-phosphate + CTP + H+ -> 4-(cytidine 5-diphospho)-2-C-methyl-D-erythritol + Diphosphate in the cytosol. 2-C-methyl-D-erythritol 4-phosphate cytidylyltransferase (EC 2.7.7.60), encoded by SPN061370_RS10550. MetaNetX MNXR69431.
- 4-(cytidine 5-diphospho)-2-C-methyl-D-erythritol + ATP -> 2-phospho-4-(cytidine 5-diphospho)-2-C-methyl-D-erythritol + ADP + H+ in the cytosol. 4-(cytidine 5-diphospho)-2-C-methyl-D-erythritol kinase (EC 2.7.1.148), no gene assigned. MetaNetX MNXR1102.
- 2-phospho-4-(cytidine 5-diphospho)-2-C-methyl-D-erythritol -> 2-C-methyl-D-erythritol 2,4-cyclodiphosphate + CMP in the cytosol. 2-C-methyl-D-erythritol 2,4-cyclodiphosphate synthase (EC 4.6.1.12), no gene assigned. MetaNetX MNXR3474.
- 2-C-methyl-D-erythritol 2,4-cyclodiphosphate + NADH -> 1-hydroxy-2-methyl-2-(E)-butenyl 4-diphosphate + H2O + NAD+ in the cytosol. 2C-methyl-D-erythritol 2,4 cyclodiphosphate dehydratase (EC 1.17.7.1), no gene assigned. MetaNetX MNXR55700.
- 1-hydroxy-2-methyl-2-(E)-butenyl 4-diphosphate + H+ + NADH -> Dimethylallyl diphosphate + H2O + NAD+ in the cytosol. 1-hydroxy-2-methyl-2-(E)-butenyl 4-diphosphate reductase (dmpp) (EC 1.17.1.2), no gene assigned. MetaNetX MNXR68731.
- Farnesyl diphosphate + 4 Isopentenyl diphosphate -> all-trans-Heptaprenyl diphosphate + 4 Diphosphate in the cytosol. prenyl transferase (EC 2.5.1.30), no gene assigned.
- all-trans-Heptaprenyl diphosphate + Isopentenyl diphosphate -> all-trans-Octaprenyl diphosphate + Diphosphate in the cytosol. all-trans-Heptaprenyltransferase (EC 2.5.1.90), no gene assigned. MetaNetX MNXR74518.

Subsystem: Terpenoid backbone biosynthesis